One subsystem of tarmodelcandida_based on seq (hongzhonglu/AlphaGEM), a genome-scale metabolic model of an organism or community that the file does not name: 10 reactions and 9 genes.

- 2-dehydropantoate + H+ + NADPH → (R)-pantoate + NADP(+) in the cytosol. 2-dehydropantoate 2-reductase (EC 1.1.1.169), encoded by A0A1D8PP61.
- (R)-pantoate + ATP + beta-alanine → (R)-pantothenate + AMP + diphosphate + H+ in the cytosol. pantothenate synthase (EC 6.3.2.1), encoded by A0A1D8PS97.
- (R)-pantothenate + ATP → (R)-4'-phosphopantothenic acid + ADP + H+ in the cytosol. pantothenate kinase (EC 2.7.1.33), encoded by A0A1D8PQ17.
- (R)-4'-phosphopantothenic acid + CTP + L-cysteine → CMP + diphosphate + H+ + N-[(R)-4-phosphonopantothenoyl]-L-cysteine in the cytosol. phosphopantothenate-cysteine ligase (EC 6.3.2.5), encoded by A0A1D8PKB0.
- H+ + N-[(R)-4-phosphonopantothenoyl]-L-cysteine → CO2 + pantetheine 4'-phosphate in the cytosol. phosphopantothenoylcysteine decarboxylase (EC 4.1.1.36), encoded by Q5A868 and A0A1D8PKD2 and A0A1D8PKD2.
- ATP + H+ + pantetheine 4'-phosphate → 3'-dephospho-CoA + diphosphate in the cytosol. pantetheine-phosphate adenylyltransferase (EC 2.7.7.3), encoded by A0A1D8PII4. PMID 19266201.
- 3'-dephospho-CoA + ATP → ADP + CoA + H+ in the cytosol. dephospho-CoA kinase, encoded by Q5AK15.
- 3-methyl-2-oxobutanoate + 5,10-methylenetetrahydrofolate + H2O → 2-dehydropantoate + THF in the mitochondrion. 3-methyl-2-oxobutanoate hydroxymethyltransferase (EC 2.1.2.11), encoded by Q5ABB3.
- ATP + H+ + pantetheine 4'-phosphate → 3'-dephospho-CoA + diphosphate in the mitochondrion. panthetheine-phosphate adenylyltransferase, no gene assigned.
- 3'-dephospho-CoA + ATP → ADP + CoA + H+ in the mitochondrion. dephospho-CoA kinase (EC 2.7.1.24), encoded by Q5AK15.

Genes: A0A1D8PP61, Q5ABB3, Q5AK15, A0A1D8PII4, A0A1D8PQ17, A0A1D8PS97, A0A1D8PKB0, Q5A868, A0A1D8PKD2

Subsystem: Pantothenate and coa biosynthesis